PlantCoreMetabolism v2.0.0 (sshameer/DielLeafModeling): salvagepathwaysofpurinenucleosidesII(plant)
Organism: an organism or community that the file does not name
3 reactions.

1. AMP-DEAMINASE-RXN:NIL, EC 3.5.4.6
   H2O + 0.7 H+ + AMP → 0.3 IMP + NH3 + 0.7 aIMP  (cytoplasm)

2. IMP-DEHYDROG-RXN:NIL, EC 1.1.1.205
   H2O + 0.7 aIMP + 0.3 IMP + NAD → 0.07 aXANTHOSINE-5-PHOSPHATE + 1.63 H+ + NADH + 0.93 XANTHOSINE-5-PHOSPHATE  (cytoplasm)

3. ADENOSINE-KINASE-RXN:Adenosine kinase, EC 2.7.1.20
   0.35 aATP + Adenosine + 0.65 ATP → 0.85 H+ + 0.5 aADP + 0.5 ADP + AMP  (cytoplasm)